One subsystem of EMBL GEMs Prevotella ruminicola 23 Bryant 23, a genome-scale metabolic model of Prevotella ruminicola 23 Bryant 23: 5 reactions and 3 genes.
The model file names no subsystems; reactions are grouped by the subsystem or pathway that their identifiers have in BiGG, VMH, KEGG or MetaCyc, so a group may be only a fragment of its pathway.

1. Citrate lyase, EC 4.1.3.6
   Citrate -> Acetate + Oxaloacetate  (cytosol)

2. Malate dehydrogenase, EC 1.1.1.37
   L-Malate + NAD+ <-> H+ + NADH + Oxaloacetate  (cytosol)
   Genes: PRU_RS11120

3. Fumarase, EC 4.2.1.2
   Fumarate + H2O <-> L-Malate  (cytosol)
   Genes: PRU_RS00590

4. 2 oxoglutarate decarboxylase, EC 4.1.1.71
   2-Oxoglutarate + H+ -> CO2 + Succinic semialdehyde  (cytosol)
   Genes: menD

5. Succinyl-CoA synthetase (ADP-forming), EC 6.2.1.5
   ATP + CoA + Succinate <-> ADP + Phosphate + Succinyl-CoA  (cytosol)

Subsystem: Citric Acid Cycle